Aquifex_aeolicus_VF5_SEED_model (dengxiao01/model_contorl): genome-scale metabolic model of Aquifex aeolicus VF5
File seed_Seed224324_1.COBRA-sbml3.xml in the GitHub repository dengxiao01/model_contorl.
Description: Aquifex_aeolicus_VF5_SEED_model
Processed Date: 2022/02/09
Organism: Aquifex aeolicus (strain VF5) (Strain: VF5)
Lineage: Bacteria, Aquificae, Aquificales, Aquificaceae, Aquifex

The model has 787 reactions, 776 metabolites and 393 genes. Metabolites by compartment: cytoplasm 728, extracellular region 48.
The model file names no subsystems; reactions are grouped by the subsystem or pathway that their identifiers have in BiGG, VMH, KEGG or MetaCyc, so a group may be only a fragment of its pathway.

Subsystems (reactions, genes):
- Reactions with no subsystem: 197, 37
- Cofactor and Prosthetic Group Biosynthesis: 53, 54
- Transport: 37, 19
- Fatty acid biosynthesis: 30, 5
- Nucleotide Salvage Pathway: 29, 14
- Exchange and demand reactions: 21, 0
- Oxidative Phosphorylation: 21, 31
- Purine and Pyrimidine Biosynthesis: 19, 18
- Tyrosine, Tryptophan, and Phenylalanine Metabolism: 16, 14
- Arginine and proline metabolism: 14, 16
- Lipopolysaccharide biosynthesis: 14, 9
- Alternate Carbon Metabolism: 13, 8
- Threonine and Lysine Metabolism: 13, 11
- Cell Envelope Biosynthesis: 12, 10
- Transport, extracellular: 12, 1
- Pentose phosphate pathway: 10, 9
- Transport, Outer Membrane Porin: 10, 1
- Histidine metabolism: 10, 10
- Purine metabolism: 10, 7
- Amino Acid Metabolism: 9, 5
- Glycolysis / Gluconeogenesis: 9, 7
- Citric Acid Cycle: 8, 9
- Riboflavin metabolism: 8, 5
- Lipopolysaccharide Biosynthesis / Recycling: 7, 4
- Folate Metabolism: 6, 4
- Valine, leucine and isoleucine biosynthesis: 6, 3
- Porphyrin and chlorophyll metabolism: 6, 6
- Peptidoglycan biosynthesis: 6, 4
- Intracellular demand: 5, 2
- Valine, leucine, and isoleucine metabolism: 5, 2
- Pyrimidine metabolism: 5, 5
- Amino acid metabolism: Valine, Leucine and Isoleucine biosynthesis: 4, 5
- Phenylalanine, tyrosine and tryptophan biosynthesis: 4, 6
- TETRAHYDROBIOPTERIN METABOLISM: 4, 1
- Vitamin B6 metabolism: 4, 2
- Folate biosynthesis: 4, 3
- Glycine, serine and threonine metabolism: 4, 7
- Methionine Metabolism: 4, 4
- One carbon pool by folate: 4, 3
- Glycerophospholipid metabolism: 4, 7
- Glyoxylate and dicarboxylate metabolism: 3, 3
- Inorganic Ion Transport and Metabolism: 3, 1
- Biosynthesis of steroids: 3, 3
- Transport, Inner Membrane: 3, 4
- TCA cycle: 3, 5
- Thiamine metabolism: 3, 2
- Lysine biosynthesis: 3, 2
- Methane metabolism: 3, 9
- Nucleotide Metabolism: 3, 4
- Nicotinate and nicotinamide metabolism: 3, 3
- Inositol phosphate metabolism: 3, 2
- Cysteine Metabolism: 3, 4
- Pyruvate metabolism: 2, 2
- Nitrogen metabolism: 2, 3
- Amino acids and related molecules: 2, 1
- Amino acid metabolism: Proline and Arginine metabolism: 2, 2
- Glycine and Serine Metabolism: 2, 2
- Nucleotides: 2, 2
- Energy Production and Conversion: 2, 1
- Fructose and mannose metabolism: 2, 2
- Amino sugar and nucleotide sugar metabolism: 2, 1
- Ubiquinone and other terpenoid-quinone biosynthesis: 2, 0
- Pantothenate and CoA biosynthesis: 2, 2
- Biotin metabolism: 2, 2
- Alanine and Aspartate Metabolism: 2, 2
- Valine, leucine and isoleucine degradation: 2, 2
- Valine, leucine and isoleucine degradation;Valine, leucine and isoleucine biosynthesis: 2, 2
- Terpenoid backbone biosynthesis: 2, 2
- Glutamate metabolism;Nitrogen metabolism: 1, 1
- Peptidoglycan Metabolism: 1, 1
- Transport, chloroplast: 1, 1
- Transport, Mitochondrial: 1, 1
- Glyoxylate Metabolism: 1, 1
- Glycine, serine and threonine metabolism;Lysine biosynthesis: 1, 1
- Amino acid metabolism: Homoserine biosynthesis: 1, 1
- Energy Metabolism: 1, 2
- Transport, Golgi Apparatus: 1, 2
- Intracellular source/sink: 1, 0
- Oxidoreduction of electron transfer metabolites: 1, 12
- Nucleotides and nucleic acids: 1, 1
- Glycolysis/Gluconeogensis/Butanoate metabolism: 1, 2
- Glycolysis/Gluconeogenesis/Entner-Doudoroff pathway: 1, 2
- CoA Biosynthesis: 1, 1
- Transport, Endoplasmic Reticular: 1, 0
- Tetrahydrobiopterin: 1, 1
- Carbon fixation in photosynthetic organisms: 1, 1
- IMP Biosynthesis: 1, 2
- superpathway of phospholipid biosynthesis I (bacteria): 1, 2
- Streptomycin biosynthesis: 1, 0
- Purine catabolism: 1, 0
- Coenzymes and prosthetic groups: 1, 1
- ophiobolin F biosynthesis: 1, 2
- Transport, Lysosomal: 1, 0
- Lipoic acid metabolism: 1, 3
- Galactose metabolism: 1, 1
- Transport, mitochondria: 1, 0
- Selenoamino acid metabolism: 1, 1
- Aminosugars metabolism: 1, 1
- D-Glutamine and D-glutamate metabolism: 1, 1
- Heme synthesis: 1, 1
- Tropane, piperidine and pyridine alkaloid biosynthesis: 1, 0
- Fatty acid biosynthesis, mitochondria: 1, 1
- Pentose and glucuronate interconversions: 1, 1
- Nucleotide sugar metabolism: 1, 1
- enterobacterial common antigen biosynthesis: 1, 1
- Biomass and maintenance functions: 1, 0
- Phylloquinone biosynthesis: 1, 3
- Cholesterol metabolism: 1, 2
- Teichoic acid biosynthesis: 1, 1
- Proline Metabolism: 1, 0
- Lipid A-core biosynthesis (E. coli K-12): 1, 1
- NAD Metabolism: 1, 1
- Purine metabolism (De novo): 1, 1
- Translation: 1, 5
- TCA cycle;CO2 fixation: 1, 1
- Ubiquinone Biosynthesis: 1, 2
- Membrane Lipid Metabolism: 1, 1
- Methionine metabolism;Urea cycle and metabolism of amino groups: 1, 2
- Cofactor and Prosthetic Group Biosynthesis, Pantothenate and CoA Biosynthesis: 1, 1
- Biosynthesis of steroids: Terpenoid backbone synthesis: 1, 2
- N-Glycan biosynthesis: 1, 1
- Anaplerotic Reactions: 1, 0
- superoxide radicals degradation: 1, 3
- Alanine and aspartate metabolism;Glycine, serine and threonine metabolism: 1, 1
- Carbon fixation pathways in prokaryotes: 1, 3
- Methionine and cysteine metabolism: 1, 1
- Lysine metabolism: 1, 0
- Alternate Carbon and Nitrogen source, Nucleotide Metabolism: 1, 0
- Redox Metabolism: 1, 5
- Amino acid metabolism: Lysine biosynthesis: 1, 1